CL_bin_17_pep (JianfengLiu1/Biohydrogen_GEMs_iMeta): Methionine Metabolism
Organism: an organism or community that the file does not name
20 reactions and 15 genes.
The model file names no subsystems; reactions are grouped by the subsystem or pathway that their identifiers have in BiGG, VMH, KEGG or MetaCyc, so a group may be only a fragment of its pathway.

reaction | equation | compartment | EC | gene rule | PMID
AHSERL2: O acetylhomoserine  thiol  lyase | O Acetyl L homoserine + Hydrogen sulfide => Acetate + H+ + L-Homocysteine | cytosol | 2.5.1.49 | CL_bin_17_GM001061 or CL_bin_17_GM001161 | -
METB1: Metb1 (rev) | O Acetyl L homoserine + L-Cysteine <=> Acetate + L-Cystathionine + H+ | cytosol | 2.5.1.48 | CL_bin_17_GM000834 or CL_bin_17_GM001161 | -
CYSTGL: Cystathionine g lyase | L-Cystathionine + H2O => 2-Oxobutanoate + L-Cysteine + Ammonium | cytosol | 4.4.1.1 | CL_bin_17_GM000253 or CL_bin_17_GM000496 or CL_bin_17_GM000834 or CL_bin_17_GM001061 | -
SHSL1: O-succinylhomoserine lyase (L-cysteine) | L-Cysteine + O-Succinyl-L-homoserine => L-Cystathionine + H+ + Succinate | cytosol | 2.5.1.48 | CL_bin_17_GM000496 or CL_bin_17_GM000834 or CL_bin_17_GM001161 | -
CYSTL: Cystathionine b-lyase | L-Cystathionine + H2O => L-Homocysteine + Ammonium + Pyruvate | cytosol | 4.4.1.8 | CL_bin_17_GM000119 or CL_bin_17_GM000253 or CL_bin_17_GM000496 or CL_bin_17_GM000578 or CL_bin_17_GM001185 | -
AHCi: Adenosylhomocysteinase | S-Adenosyl-L-homocysteine + H2O <=> Adenosine + L-Homocysteine | cytosol | 3.3.1.1 | - | -
HCYSMT: Homocysteine S-methyltransferase | S-Adenosyl-L-methionine + L-Homocysteine => S-Adenosyl-L-homocysteine + H+ + L-Methionine | cytosol | 2.1.1.10 | CL_bin_17_GM000172 | -
CYTOM: Cytosine 5 methyltransferase | S-Adenosyl-L-methionine + Cytosine <=> 5-Methylcytosine + S-Adenosyl-L-homocysteine + H+ | cytosol | 2.1.1.37 | - | -
METAT: Methionine adenosyltransferase | ATP + H2O + L-Methionine => S-Adenosyl-L-methionine + Phosphate + Diphosphate | cytosol | 2.5.1.6 | CL_bin_17_GM000514 | -
METGL: Methionine g lyase | H2O + L-Methionine => 2-Oxobutanoate + Methanethiol + Ammonium | cytosol | 4.4.1.11 | CL_bin_17_GM000253 or CL_bin_17_GM000446 or CL_bin_17_GM001167 | -
METOX1s: Methionine oxidation (spontaneous) | Hydrogen peroxide + L-Methionine => H2O + L-Methionine Sulfoxide | cytosol | - | none (spontaneous) | -
METSOXR1: L-methionine-S-oxide reductase | L-Methionine Sulfoxide + Reduced thioredoxin => H2O + L-Methionine + Oxidized thioredoxin | cytosol | 1.8.4.13, 1.8.4.14 | CL_bin_17_GM000884 or CL_bin_17_GM000885 | -
METOX2s: Methionine oxidation 2 (spontaneous) | Hydrogen peroxide + L-Methionine => H2O + L-methionine-R-sulfoxide | cytosol | - | none (spontaneous) | -
METSOXR2: L-methionine-R-sulfoxide reductase | L-methionine-R-sulfoxide + Reduced thioredoxin => H2O + L-Methionine + Oxidized thioredoxin | cytosol | 1.8.4.14 | CL_bin_17_GM000885 | -
MS_1 | L-Homocysteine + 5 Methyltetrahydropteroyltri L glutamate C25H36N8O12 <=> Tetrahydropteroyltri L glutamate C24H34N8O12 + L-Methionine | cytosol | - | CL_bin_17_GM000318 | -
METS: Methionine synthase | 5-Methyltetrahydrofolate + L-Homocysteine => H+ + L-Methionine + 5,6,7,8-Tetrahydrofolate | cytosol | 2.1.1.13 | - | -
SHSL2: O succinylhomoserine lyase  H2S | Hydrogen sulfide + O-Succinyl-L-homoserine <=> L-Homocysteine + Succinate + H+ | cytosol | 2.5.1.-, 2.5.1.48 | CL_bin_17_GM000496 or CL_bin_17_GM001061 | -
SHSL2r: O-succinylhomoserine lyase (H2S) | Hydrogen sulfide + O-Succinyl-L-homoserine <=> H+ + L-Homocysteine + Succinate | cytosol | 2.5.1.-, 2.5.1.48 | CL_bin_17_GM000834 or CL_bin_17_GM001061 or CL_bin_17_GM001161 | -
HSST: Homoserine O-succinyltransferase | L-Homoserine + Succinyl-CoA => CoA + O-Succinyl-L-homoserine | cytosol | 2.3.1.46 | - | -
SHSL4r: O succinylhomoserine lyase  elimination   reversible | H2O + O-Succinyl-L-homoserine => 2-Oxobutanoate + H+ + Ammonium + Succinate | cytosol | 2.5.1.48, 4.2.99.9 | CL_bin_17_GM000496 or CL_bin_17_GM000834 or CL_bin_17_GM001161 | -